Cecum.out.p_ctg.gfa.seq.fa.len.circular.fa.152 (ParkinsonLab/ChickenGIT_modeling): genome-scale metabolic model of an organism or community that the file does not name
File Cecum.out.p_ctg.gfa.seq.fa.len.circular.fa.152.xml in the GitHub repository ParkinsonLab/ChickenGIT_modeling.
gapseq version: 1.4.0; Sequence DB md5sum: 954ab58 (2024-11-06, Bacteria)

The model has 1038 reactions, 988 metabolites and 256 genes. Metabolites by compartment: cytosol 868, extracellular space 117, periplasm 3.

Subsystems (reactions, genes):
- Reactions with no subsystem: 298, 34
- Exchange and demand reactions: 119, 0
- ethanol degradation II: 45, 5
- aromatic biogenic amine degradation (bacteria): 43, 2
- heterolactic fermentation: 37, 12
- pyruvate fermentation to isobutanol (engineered): 36, 7
- glycolysis III (from glucose): 36, 9
- glycolysis I (from glucose 6-phosphate): 36, 9
- glycolysis IV (plant cytosol): 34, 9
- formaldehyde assimilation II (assimilatory RuMP Cycle): 33, 5
- glycolysis II (from fructose 6-phosphate): 32, 8
- Bifidobacterium shunt: 29, 8
- BIFIDOSHUNT2: 29, 8
- methylglyoxal degradation III: 26, 2
- octane oxidation: 25, 1
- hypotaurine degradation: 25, 1
- limonene degradation IV (anaerobic): 25, 1
- 3-methylbutanol biosynthesis (engineered): 25, 8
- 1,3-propanediol biosynthesis (engineered): 24, 4
- L-isoleucine biosynthesis I (from threonine): 23, 6
- butanol and isobutanol biosynthesis (engineered): 22, 6
- L-tryptophan degradation V (side chain pathway): 22, 5
- L-isoleucine biosynthesis III: 21, 4
- L-valine biosynthesis: 21, 4
- glycogen degradation I: 21, 6
- pyruvate fermentation to ethanol I: 21, 6
- acetylene degradation: 21, 7
- ethanolamine utilization: 21, 7
- L-valine degradation II: 21, 5
- pyruvate fermentation to ethanol III: 20, 5
- Calvin-Benson-Bassham cycle: 20, 6
- tRNA charging: 20, 21
- ethanol degradation I: 19, 5
- (S)-propane-1,2-diol degradation: 19, 6
- pentose phosphate pathway (non-oxidative branch) II: 19, 4
- pyruvate fermentation to ethanol II: 18, 5
- UTP and CTP dephosphorylation I: 18, 12
- phenylethylamine degradation I: 18, 1
- L-tryptophan degradation VI (via tryptamine): 18, 1
- TYR-DEG-4HPAC: 18, 1
- inosine 5'-phosphate degradation: 17, 2
- TCA cycle IV (2-oxoglutarate decarboxylase): 17, 3
- L-isoleucine biosynthesis II: 15, 4
- L-isoleucine biosynthesis IV: 15, 4
- alpha-tomatine degradation: 15, 1
- NAD salvage pathway III (to nicotinamide riboside): 15, 1
- guanosine nucleotides degradation III: 15, 1
- tunicamycin biosynthesis: 15, 1
- adenosine nucleotides degradation II: 15, 1
- Entner-Doudoroff pathway III (semi-phosphorylative): 15, 6
- gluconeogenesis I: 15, 8
- methylaspartate cycle: 15, 3
- reductive TCA cycle I: 15, 2
- partial TCA cycle (obligate autotrophs): 14, 2
- TCA cycle V (2-oxoglutarate synthase): 14, 2
- TCA cycle VII (acetate-producers): 14, 2
- TCA cycle VI (Helicobacter): 14, 2
- TCA cycle I (prokaryotic): 14, 2
- starch biosynthesis: 14, 6
- pentose phosphate pathway (non-oxidative branch): 13, 2
- methylerythritol phosphate pathway I: 13, 5
- methylerythritol phosphate pathway II: 13, 5
- L-methionine biosynthesis I: 12, 3
- glycogen degradation II: 12, 4
- UMP biosynthesis II: 11, 7
- D-galacturonate degradation I: 11, 6
- pentose phosphate pathway (partial): 11, 2
- L-histidine biosynthesis: 11, 8
- mandelate degradation I: 11, 1
- peptidoglycan recycling I: 10, 3
- purine nucleobases degradation II (anaerobic): 10, 5
- glycogen biosynthesis I (from ADP-D-Glucose): 10, 5
- L-leucine biosynthesis: 10, 5
- m-cresol degradation: 10, 2
- 2,5-xylenol and 3,5-xylenol degradation: 10, 2
- NAD de novo biosynthesis I (from aspartate): 9, 4
- L-arginine biosynthesis II (acetyl cycle): 9, 8
- sucrose degradation II (sucrose synthase): 9, 2
- sucrose degradation IV (sucrose phosphorylase): 9, 2
- chitin degradation II (Vibrio): 8, 1
- chitin degradation III (Serratia): 8, 1
- peptidoglycan recycling II: 8, 1
- MUC-GLYCAN DEG: 8, 1
- EXC-STARCH-N27: 8, 14
- reductive glycine pathway of autotrophic CO2 fixation: 8, 3
- D-galactose degradation I (Leloir pathway): 8, 2
- L-lysine biosynthesis I: 8, 7
- L-lysine biosynthesis VI: 8, 7
- UMP biosynthesis I: 8, 6
- UMP biosynthesis III: 8, 7
- 4-deoxy-L-threo-hex-4-enopyranuronate degradation: 8, 5
- 1,3-dimethylbenzene degradation to 3-methylbenzoate: 8, 2
- 1,4-dimethylbenzene degradation to 4-methylbenzoate: 8, 2
- 3-chlorotoluene degradation II: 8, 2
- toluene degradation to benzoate: 8, 2
- reductive TCA cycle II: 8, 1
- beta-D-glucuronide and D-glucuronate degradation: 8, 2
- di-trans,poly-cis-undecaprenyl phosphate biosynthesis: 8, 1
- pyruvate fermentation to (R)-acetoin I: 7, 1
- pyruvate fermentation to (R)-acetoin II: 7, 1
- pyruvate fermentation to (S)-acetoin: 7, 1
- L-arginine biosynthesis III (via N-acetyl-L-citrulline): 7, 7
- L-aspartate degradation I: 7, 3
- L-aspartate biosynthesis: 7, 3
- L-glutamate degradation II: 7, 3
- sulfolactate degradation III: 7, 3
- (R)-cysteate degradation: 7, 3
- TCA cycle VIII (Chlamydia): 7, 3
- L-lysine biosynthesis II: 7, 6
- THRBIOSYN-GS: 7, 4
- pyruvate fermentation to butanol I: 7, 2
- UDP-N-acetyl-D-glucosamine biosynthesis I: 7, 3
- dTDP-L-rhamnose biosynthesis: 7, 3
- glycogen biosynthesis III (from alpha-maltose 1-phosphate): 7, 3
- glyoxylate cycle: 7, 1
- pectin degradation II: 7, 2
- L-rhamnose degradation I: 7, 3
- LNT-DEGRADATION: 7, 8
- NAD de novo biosynthesis IV (anaerobic): 6, 3
- NAD de novo biosynthesis III: 6, 3
- L-isoleucine biosynthesis V: 6, 1
- L-lysine biosynthesis III: 6, 5
- L-cysteine biosynthesis I: 6, 3
- PEPTIDOGLYCANSYN-PWY2: 6, 5
- L-cysteine biosynthesis III (from L-homocysteine): 6, 1
- N10-formyl-tetrahydrofolate biosynthesis: 6, 3
- glucosylglycerol biosynthesis: 6, 2
- D-fructuronate degradation: 6, 4
- 3,6-anhydro-alpha-L-galactopyranose degradation: 6, 4
- D-phenylglycine degradation: 6, 1
- pyrimidine deoxyribonucleotides de novo biosynthesis II: 6, 2
- adenosine ribonucleotides de novo biosynthesis: 5, 3
- NAD biosynthesis from 2-amino-3-carboxymuconate semialdehyde: 5, 2
- UTP and CTP de novo biosynthesis: 5, 3
- glycine betaine degradation I: 5, 2
- glycine betaine degradation III: 5, 2
- tetrahydromonapterin biosynthesis: 5, 1
- erythro-tetrahydrobiopterin biosynthesis I: 5, 1
- 6-hydroxymethyl-dihydropterin diphosphate biosynthesis I: 5, 1
- preQ0 biosynthesis: 5, 1
- threo-tetrahydrobiopterin biosynthesis: 5, 1
- 6-hydroxymethyl-dihydropterin diphosphate biosynthesis IV (Plasmodium): 5, 1
- FOLATE-SYN-GS1: 5, 1
- L-arginine biosynthesis IV (archaebacteria): 5, 5
- ARGSYN-SUCC-PWY: 5, 5
- photorespiration II: 5, 3
- ethylene glycol biosynthesis (engineered): 5, 2
- GDP-mannose biosynthesis: 5, 2
- sucrose degradation III (sucrose invertase): 5, 3
- folate transformations I: 5, 3
- formaldehyde assimilation I (serine pathway): 5, 3
- glucose and glucose-1-phosphate degradation: 5, 1
- GDP-glucose biosynthesis: 5, 1
- streptomycin biosynthesis: 5, 1
- UDP-alpha-D-glucose biosynthesis I: 5, 1
- CDP-6-deoxy-D-gulose biosynthesis: 5, 1
- Entner-Doudoroff shunt: 5, 2
- inosine-5'-phosphate biosynthesis I: 5, 3
- IMPSYN-HIGH-HCO3: 5, 3
- guanosine ribonucleotides de novo biosynthesis: 5, 2
- L-threonine degradation III (to methylglyoxal): 5, 4
- dTDP-D-desosamine biosynthesis: 5, 3
- dTDP-N-acetylviosamine biosynthesis: 5, 3
- peptidoglycan maturation (meso-diaminopimelate containing): 5, 1
- NAD salvage pathway II (PNC IV cycle): 4, 1
- NAD salvage pathway I (PNC VI cycle): 4, 1
- urea cycle: 4, 4
- (S)-lactate fermentation to propanoate, acetate and hydrogen: 4, 3
- L-threonine degradation I: 4, 4
- 2'-deoxy-alpha-D-ribose 1-phosphate degradation: 4, 3
- mycolyl-arabinogalactan-peptidoglycan complex biosynthesis: 4, 2
- L-homoserine biosynthesis: 4, 3
- L-cysteine biosynthesis VII (from S-sulfo-L-cysteine): 4, 1
- L-methionine degradation II: 4, 2
- dimethyl sulfide biosynthesis from methionine: 4, 2
- UDP-N-acetylmuramoyl-pentapeptide biosynthesis II (lysine-containing): 4, 4
- UDP-N-acetylmuramoyl-pentapeptide biosynthesis I (meso-diaminopimelate containing): 4, 4
- erythritol biosynthesis I: 4, 1
- 1,5-anhydrofructose degradation: 4, 1
- sucrose biosynthesis III: 4, 1
- formaldehyde oxidation I: 4, 1
- sedoheptulose bisphosphate bypass: 4, 1
- anteiso-branched-chain fatty acid biosynthesis: 4, 3
- odd iso-branched-chain fatty acid biosynthesis: 4, 3
- even iso-branched-chain fatty acid biosynthesis: 4, 3
- ethylene glycol degradation: 4, 2
- L-lactaldehyde degradation (anaerobic): 4, 2
- PWY-8440: 4, 2
- FUCDEGRA-NP: 4, 2
- pyridoxal 5'-phosphate biosynthesis I: 4, 3
- bile acids deconjugation: 4, 1
- adenosine deoxyribonucleotides de novo biosynthesis II: 4, 1
- guanosine deoxyribonucleotides de novo biosynthesis II: 4, 1
- superoxide radicals degradation: 3, 1
- PWY2: 3, 1
- UTP and CTP dephosphorylation II: 3, 11
- pyrimidine deoxyribonucleotides de novo biosynthesis I: 3, 11
- pyrimidine deoxyribonucleotides biosynthesis from CTP: 3, 11
- ATP biosynthesis: 3, 10
- arsenate detoxification I: 3, 17
- reductive monocarboxylic acid cycle: 3, 1
- L-serine degradation: 3, 1
- lactate fermentation to acetate, CO2 and hydrogen (Desulfovibrionales): 3, 2
- acetate conversion to acetyl-CoA: 3, 0
- cis-genanyl-CoA degradation: 3, 0
- PWY-8328: 3, 0
- L-proline biosynthesis I: 3, 2
- ammonia assimilation cycle III: 3, 1
- L-glutamine biosynthesis I: 3, 1
- ammonia assimilation cycle II: 3, 1
- L-aspartate degradation II (aerobic): 3, 1
- L-aspartate degradation III (anaerobic): 3, 1
- L-ornithine biosynthesis I: 3, 3
- UDP-alpha-D-galactose biosynthesis: 3, 1
- ppGpp biosynthesis: 3, 2
- dipicolinate biosynthesis: 3, 3
- L-homocysteine biosynthesis: 3, 2
- S-methyl-5-thio-alpha-D-ribose 1-phosphate degradation II: 3, 2
- S-methyl-5-thio-alpha-D-ribose 1-phosphate degradation III: 3, 2
- UDP-N-acetylmuramoyl-pentapeptide biosynthesis III (meso-diaminopimelate containing): 3, 3
- L-phenylalanine degradation II (anaerobic): 3, 3
- L-phenylalanine biosynthesis I: 3, 3
- L-phenylalanine degradation VI (Stickland reaction): 3, 3
- D-xylose degradation IV: 3, 2
- CMP-legionaminate biosynthesis I: 3, 2
- reductive acetyl coenzyme A pathway I (homoacetogenic bacteria): 3, 2
- formate assimilation into 5,10-methylenetetrahydrofolate: 3, 2
- folate polyglutamylation: 3, 2
- LWP-GS: 3, 2
- uracil degradation I (reductive): 3, 1
- thymine degradation: 3, 1
- D-glucosaminate degradation: 3, 1
- 5-aminoimidazole ribonucleotide biosynthesis I: 3, 3
- 5-aminoimidazole ribonucleotide biosynthesis II: 3, 3
- L-alanine biosynthesis I: 3, 1
- L-isoleucine degradation I: 3, 1
- L-leucine degradation I: 3, 1
- L-leucine degradation IV (Stickland reaction): 3, 1
- L-valine degradation III (oxidative Stickland reaction): 3, 1
- PWY-8184: 3, 1
- L-leucine degradation V (oxidative Stickland reaction): 3, 1
- L-valine degradation I: 3, 1
- L-threonine biosynthesis: 3, 1
- dTDP-N-acetylthomosamine biosynthesis: 3, 3
- cyanide degradation: 3, 0
- phosphopantothenate biosynthesis I: 3, 1
- thiazole component of thiamine diphosphate biosynthesis II: 3, 3
- thiazole component of thiamine diphosphate biosynthesis I: 3, 3
- THIAZOLE-SYN-GS1: 3, 3
- glutathione-glutaredoxin redox reactions: 3, 0
- arsenate detoxification III (mycothiol): 2, 14
- oleandomycin activation/inactivation: 2, 10
- arsenate detoxification II: 2, 14
- molybdenum cofactor biosynthesis: 2, 12
- roxarsone degradation I: 2, 14
- PI-ABC-TRANS: 2, 13
- NA-F0F1ATPSYN: 2, 11
- polyphosphate metabolism: 2, 1
- NAD biosynthesis III (from nicotinamide): 2, 0
- NAD salvage pathway IV (from nicotinamide riboside): 2, 0
- L-methionine degradation I (to L-homocysteine): 2, 1
- S-adenosyl-L-methionine cycle II: 2, 1
- S-adenosyl-L-methionine salvage I: 2, 1
- S-adenosyl-L-methionine biosynthesis: 2, 1
- PWY-6151-GS: 2, 1
- L-carnitine degradation III: 2, 2
- L-malate degradation II: 2, 2
- methylgallate degradation: 2, 2
- protocatechuate degradation I (meta-cleavage pathway): 2, 2
- 2-aminoethylphosphonate degradation I: 2, 2
- 2-hydroxypenta-2,4-dienoate degradation: 2, 2
- L-threonine degradation IV: 2, 2
- triethylamine degradation: 2, 2
- 2-deoxy-D-ribose degradation I: 2, 2
- sulfoacetaldehyde degradation IV: 2, 2
- L-lysine fermentation to acetate and butanoate: 2, 2
- gallate degradation III (anaerobic): 2, 2
- acetate and ATP formation from acetyl-CoA I: 2, 2
- sulfoacetaldehyde degradation I: 2, 2
- pyruvate fermentation to acetate II: 2, 2
- sulfolactate degradation II: 2, 2
- L-glutamate biosynthesis II: 2, 2
- L-glutamate degradation X: 2, 2
- L-arabinose degradation III: 2, 2
- D-galactarate degradation II: 2, 2
- D-xylose degradation V: 2, 2
- purine nucleobases degradation I (anaerobic): 2, 2
- ectoine biosynthesis: 2, 2
- spermidine biosynthesis II: 2, 2
- norspermidine biosynthesis: 2, 2
- grixazone biosynthesis: 2, 2
- L-methionine biosynthesis IV: 2, 2
- platensimycin biosynthesis: 2, 2
- cremeomycin biosynthesis: 2, 2
- PWY-6559-2: 2, 2
- L-asparagine biosynthesis I: 2, 1
- CMP phosphorylation: 2, 2
- L-tyrosine degradation II: 2, 3
- 4-hydroxyphenylpyruvate biosynthesis: 2, 3
- L-tyrosine degradation IV (to 4-methylphenol): 2, 3
- L-tyrosine degradation V (Stickland reaction): 2, 3
- indole-3-acetate biosynthesis VI (bacteria): 2, 3
- L-tryptophan degradation IV (via indole-3-lactate): 2, 3
- L-tyrosine degradation I: 2, 3
- L-tyrosine biosynthesis I: 2, 3
- PWY-8017-2: 2, 3
- S-(6-hydroxy-4-methylhexan-4-yl)-L-cysteinylglycine degradation: 2, 1
- putrescine degradation I: 2, 1
- L-lysine degradation I: 2, 1
- putrescine degradation IV: 2, 1
- putrescine degradation V: 2, 1
- L-lysine degradation X: 2, 1
- glycine biosynthesis I: 2, 1
- PRPP biosynthesis: 2, 1
- purine ribonucleosides degradation: 2, 1
- D-galactonate degradation: 2, 2
- pyrimidine ribonucleosides salvage II: 2, 1
- pyrimidine ribonucleosides salvage III: 2, 1
- mevalonate pathway II (archaea): 2, 0
- mono-trans, poly-cis decaprenyl phosphate biosynthesis: 2, 0
- bisabolene biosynthesis (engineered): 2, 0
- isoprene biosynthesis II (engineered): 2, 0
- mevalonate pathway I: 2, 0
- pyruvate fermentation to butanol II (engineered): 2, 1
- formaldehyde oxidation VII (THF pathway): 2, 1
- 4-hydroxymandelate degradation: 2, 1
- 4-nitrotoluene degradation I: 2, 2
- p-cymene degradation to p-cumate: 2, 2
- (-)-dehydrodiconiferyl alcohol degradation: 2, 2
- alginate degradation: 2, 2
- 2-deoxy-D-glucose 6-phosphate degradation: 2, 1
- chorismate biosynthesis from 3-dehydroquinate: 2, 2
- L-tyrosine biosynthesis II: 2, 3
- L-phenylalanine biosynthesis II: 2, 3
- L-tyrosine biosynthesis III: 2, 3
- L-idonate degradation: 2, 1
- pyrimidine deoxyribonucleosides salvage: 2, 1
- dTDP-D-forosamine biosynthesis: 2, 2
- dTDP-3-acetamido-alpha-D-fucose biosynthesis: 2, 2
- dTDP-D-olivose, dTDP-D-oliose and dTDP-D-mycarose biosynthesis: 2, 2
- dTDP-L-olivose biosynthesis: 2, 2
- dTDP-L-mycarose biosynthesis: 2, 2
- dTDP-L-megosamine biosynthesis: 2, 2
- dTDP-4-O-demethyl-beta-L-noviose biosynthesis: 2, 2
- dTDP-D-beta-fucofuranose biosynthesis: 2, 2
- dTDP-3-acetamido-3,6-dideoxy-alpha-D-glucose biosynthesis: 2, 2
- dTDP-6-deoxy-alpha-D-allose biosynthesis: 2, 2
- dTDP-alpha-D-mycaminose biosynthesis: 2, 2
- dTDP-beta-L-4-epi-vancosamine biosynthesis: 2, 2
- dTDP-beta-L-digitoxose biosynthesis: 2, 2
- dTDP-D-ravidosamine and dTDP-4-acetyl-D-ravidosamine biosynthesis: 2, 2
- dTDP-L-daunosamine biosynthesis: 2, 2
- dTDP-sibirosamine biosynthesis: 2, 2
- glycerol degradation III: 2, 3
- 1,2-propanediol biosynthesis from lactate (engineered): 2, 1
- L-serine biosynthesis I: 2, 1
- L-asparagine biosynthesis III (tRNA-dependent): 2, 1
- L-alanine biosynthesis III: 2, 2
- molybdopterin biosynthesis: 2, 2
- [2Fe-2S] iron-sulfur cluster biosynthesis: 2, 2
- tRNA-uridine 2-thiolation and selenation (bacteria): 2, 2
- bis(guanylyl molybdopterin) cofactor sulfurylation: 2, 2
- cytidylyl molybdenum cofactor sulfurylation: 2, 2
- bile acid 7alpha-dehydroxylation: 2, 1
- bile acid 7beta-dehydroxylation: 2, 1
- BAI-PWY: 2, 1
- glycolate and glyoxylate degradation I: 1, 1
- pyruvate fermentation to acetoin III: 1, 1
- long chain fatty acid ester synthesis (engineered): 1, 1
- pyruvate decarboxylation to acetyl CoA: 1, 1
- PWY2B4Q-9: 1, 10
- pyrimidine deoxyribonucleotides de novo biosynthesis III: 1, 10
- poly(ribitol phosphate) wall teichoic acid biosynthesis I (B. subtilis): 1, 10
- poly(ribitol phosphate) wall teichoic acid biosynthesis II (S. aureus): 1, 10
- poly(3-O-beta-D-glucopyranosyl-N-acetylgalactosamine 1-phosphate) wall teichoic acid biosynthesis: 1, 10
- PWY-8421: 1, 10
- PWY-8422: 1, 10
- PWY-8423: 1, 10
- poly(glycerol phosphate) wall teichoic acid biosynthesis: 1, 10
- guadinomine B biosynthesis: 1, 1
- L-alanine degradation II (to D-lactate): 1, 1
- L-glutamate degradation I: 1, 1
- L-glutamate degradation V (via hydroxyglutarate): 1, 1
- 4-aminobutanoate degradation V: 1, 1
- ethene biosynthesis IV (engineered): 1, 1
- L-glutamate degradation XI (reductive Stickland reaction): 1, 1
- L-glutamate biosynthesis III: 1, 1
- trans-4-hydroxy-L-proline degradation II: 1, 1
- D-galacturonate degradation II: 1, 1
- D-glucarate degradation II: 1, 1
- D-glucuronate degradation II: 1, 1
- L-lyxonate degradation: 1, 1
- oxalate degradation IV: 1, 1
- glycine degradation (Stickland reaction): 1, 1
- glycine biosynthesis III: 1, 6
- UDP-N-acetyl-D-galactosamine biosynthesis I: 1, 1
- teichuronic acid biosynthesis (B. subtilis 168): 1, 1
- L-asparagine biosynthesis II: 1, 1
- D-cycloserine biosynthesis: 1, 1
- L-tryptophan biosynthesis: 1, 1
- TRPSYN-PWY2: 1, 1
- L-homophenylalanine biosynthesis: 1, 3
- L-cysteine degradation II: 1, 1
- glycerol degradation I: 1, 1
- L-cysteine degradation III: 1, 3
- glycerol degradation V: 1, 1
- glycerol degradation II: 1, 1
- L-glucose degradation: 1, 1
- adenine salvage: 1, 1
- L-citrulline degradation: 1, 1
- L-ornithine degradation II (Stickland reaction): 1, 1
- PWY-8187: 1, 1
- ARGDEGRAD-PWY2: 1, 1
- aminopropanol phosphate biosynthesis II: 1, 3
- L-threonine degradation II: 1, 3
- UDP-beta-L-arabinose biosynthesis I (from UDP-alpha-D-xylose): 1, 1
- purine deoxyribonucleosides salvage: 1, 1
- myo-inositol degradation I: 1, 1
- D-arabitol degradation: 1, 1
- xylitol degradation: 1, 1
- D-xylose degradation I: 1, 1
- tetrahydrofolate salvage from 5,10-methenyltetrahydrofolate: 1, 1
- beta-(1,4)-mannan degradation: 1, 1
- beta-1,4-D-mannosyl-N-acetyl-D-glucosamine degradation: 1, 1
- 3-dehydroquinate biosynthesis I: 1, 1
- L-lysine biosynthesis V: 1, 3
- L-lysine degradation V: 1, 3
- chitin derivatives degradation: 1, 1
- D-xylose degradation VI: 1, 1
- L-arabinose degradation V: 1, 1
- D-arabinose degradation IV: 1, 1
- nicotinate degradation III: 1, 2
- galactitol degradation: 1, 2
- lactose and galactose degradation I: 1, 2
- fructose degradation: 1, 2
- N-acetyl-D-galactosamine degradation: 1, 2
- D-galactosamine and N-acetyl-D-galactosamine degradation: 1, 2
- D-arabinose degradation I: 1, 1
- fucose degradation: 1, 1
- L-arginine degradation II (AST pathway): 1, 1
- D-galactarate degradation I: 1, 1
- pyruvate fermentation to butanoate: 1, 0
- incomplete reductive TCA cycle: 1, 0
- pyruvate fermentation to acetone: 1, 0
- pyruvate fermentation to hexanol (engineered): 1, 0
- isopropanol biosynthesis (engineered): 1, 0
- PWY-8189: 1, 0
- PWY-8275: 1, 0
- PYR-ACCOA-FROX: 1, 0
- L-selenocysteine biosynthesis I (bacteria): 1, 1
- queuosine biosynthesis: 1, 1
- queuosine biosynthesis III (queuosine salvage): 1, 1
- acyl-[acyl-carrier protein] thioesterase pathway: 1, 2
- palmitoleate biosynthesis II (plants and bacteria): 1, 2
- palmitate biosynthesis II (type II fatty acid synthase): 1, 2
- cis-vaccenate biosynthesis: 1, 2
- stearate biosynthesis II (bacteria and plants): 1, 2
- palmitate biosynthesis I (type I fatty acid synthase): 1, 2
- palmitoleate biosynthesis I (from (5Z)-dodec-5-enoate): 1, 2
- bacterial bioluminescence: 1, 2
- mycobacterial sulfolipid biosynthesis: 1, 2
- PWY-8279: 1, 2
- stearate biosynthesis IV: 1, 2
- pyrimidine deoxyribonucleotide phosphorylation: 1, 1
- tetrapyrrole biosynthesis I (from glutamate): 1, 1
- glutaminyl-tRNAgln biosynthesis via transamidation: 1, 1
- L-malate degradation I: 1, 2
- L-arginine degradation IX (arginine:pyruvate transaminase pathway): 1, 3
- hydrogen production I: 1, 2
- NADP-RED-FD-NADH: 1, 1
- (1,4)-beta-D-xylan degradation: 1, 1

Biomass reaction Bacterial Gram-positive biomass reaction: 36.5027 H2O + 0.0051655 TPP + 41.3099 ATP + 0.0051655 NAD + 0.131708 L-Methionine + 0.0051655 S-Adenosyl-L-methionine + 0.0051655 CoA + 0.0051655 NADP + 0.25153 L-Serine + 0.302882 L-Glutamate + 0.302882 L-Glutamine + 0.172124 L-Aspartate + 0.310489 L-Alanine + 0.475006 Glycine + 0.065235 GTP + 0.37563 L-Lysine + 0.172124 L-Asparagine + 0.0434227 UTP + 0.0401912 CTP + 0.063239 L-Tryptophan + 0.204457 L-Phenylalanine + 0.128855 L-Tyrosine + 0.0660919 L-Cysteine + 0.0051655 Tetrahydrofolate + 0.0051655 10-Formyltetrahydrofolate + 0.216819 L-Threonine + 0.224427 L-Arginine + 0.403208 L-Leucine + 0.0142772 dATP + 0.0950963 L-Histidine + 0.357086 L-Valine + 0.0277901 dGTP + 0.313818 L-Isoleucine + 0.0142772 TTP + 0.00189232 Bactoprenyl diphosphate + 0.0051655 Heme + 0.00729445 Mn2+ + 0.00729445 Zn2+ + 0.00729445 Sulfate + 0.0051655 Putrescine + 0.00729445 Co2+ + 0.0051655 Spermidine + 0.00729445 fe3 + 0.00729445 Ca2+ + 0.00729445 Cu2+ + 0.00729445 Fe2+ + 0.00729445 K+ + 0.0051655 GSH + 0.186864 L-Proline + 0.0051655 ACP + 0.00729445 Mg + 0.0277901 dCTP + 0.00729445 Cl- + 0.0051655 FAD + 0.0051655 5-Methyltetrahydrofolate + 0.0051655 Pyridoxal phosphate + 0.0051655 Riboflavin + 0.0051655 Calomide + 0.0051655 Siroheme + 0.00868943 Phosphatidylglycerol dioctadecanoyl + 0.00868943 Stearoylcardiolipin (B. subtilis) + 0.00868943 Diisoheptadecanoylphosphatidylglycerol + 0.00868943 Isoheptadecanoylcardiolipin (B. subtilis) + 0.00868943 Dianteisoheptadecanoylphosphatidylglycerol + 0.00868943 Anteisoheptadecanoylcardiolipin (B. subtilis) + 0.00868943 phosphatidylethanolamine dioctadecanoyl + 0.00868943 Dianteisoheptadecanoylphosphatidylethanolamine + 0.00868943 Diisoheptadecanoylphosphatidylethanolamine + 0.00189232 tcam + 0.00189232 Peptidoglycan polymer (n subunits) + 0.00189232 glycerol teichoic acid (n=45), linked, unsubstituted + 0.00189232 glycerol teichoic acid (n=45), linked, D-ala substituted + 0.00189232 glycerol teichoic acid (n=45), linked, glucose substituted + 0.00189232 Stearoyllipoteichoic acid (n=24), linked, unsubstituted + 0.00189232 Isoheptadecanoyllipoteichoic acid (n=24), linked, unsubstituted + 0.00189232 Anteisoheptadecanoyllipoteichoic acid (n=24), linked, unsubstituted + 0.00189232 Stearoyllipoteichoic acid (n=24), linked, glucose substituted + 0.00189232 Isoheptadecanoyllipoteichoic acid (n=24), linked, glucose substituted + 0.00189232 Anteisoheptadecanoyllipoteichoic acid (n=24), linked, glucose substituted + 0.00189232 Stearoyllipoteichoic acid (n=24), linked, N-acetyl-D-glucosamine + 0.00189232 Isoheptadecanoyllipoteichoic acid (n=24), linked, N-acetyl-D-glucosamine + 0.00189232 Anteisoheptadecanoyllipoteichoic acid (n=24), linked, N-acetyl-D-glucosamine + 0.00189232 Stearoyllipoteichoic acid (n=24), linked, D-alanine substituted + 0.00189232 Isoheptadecanoyllipoteichoic acid (n=24), linked, D-alanine substituted + 0.00189232 Anteisoheptadecanoyllipoteichoic acid (n=24), linked, D-alanine substituted => 41.257 H+ + 41.257 ADP + 41.2497 Phosphate + 0.285899 PPi + 0.0051655 apo-ACP + 0.0051655 Dimethylbenzimidazole + 0.0051655 Cobinamide + 0.00756929 Peptidoglycan polymer (n-1 subunits) + Biomass